Path2Models BMID000000140251: Various types of N-glycan biosynthesis
Organism: Desulfovibrio vulgaris subsp. vulgaris (strain DP4)
1 reaction and 1 gene.
The model assigns no subsystems; reactions are grouped by the KEGG pathway of their KEGG reaction, so a group may be only a fragment of its pathway. Arrows are two-way because the pipeline did not curate directions.

- Dolichyl diphosphate + MNXM9288 ⇌ Protein asparagine + MNXM9308 in the intracellular. R05976_c (EC 2.4.99.18), encoded by Dvul_1810.